Aminoacyl-tRNA biosynthesis in Pseudomonas aeruginosa (strain LESB58)
Subsystem of Path2Models BMID000000141243, a genome-scale metabolic model of Pseudomonas aeruginosa (strain LESB58). It holds 26 reactions and 53 genes.
The model assigns no subsystems; reactions are grouped by the KEGG pathway of their KEGG reaction, so a group may be only a fragment of its pathway. Arrows are two-way because the pipeline did not curate directions.

reaction | equation | compartment | EC | gene rule | PMID
MNXR55909_i: selenophosphate:L-seryl-tRNASec selenium transferase | H(+) + phosphate + L-selenocysteinyl-tRNA(Sec) <=> selenophosphate + L-seryl-tRNA(Sec) | intracellular | 2.9.1.1 | PLES_51921 or MetaCyc_GHJW_5279_MONOMER | -
MNXR60695_i: L-serine:tRNASec ligase (AMP-forming) | H(+) + ATP + L-serine + tRNA(Sec) <=> diphosphate(3-) + AMP + L-seryl-tRNA(Sec) | intracellular | 6.1.1.11 | PLES_24931 or MetaCyc_GHJW_2529_MONOMER | -
MNXR48752_i: L-glutamate:tRNA(Glu) ligase (AMP-forming) | ATP + L-glutamate + tRNA(Glu) <=> diphosphate(3-) + AMP + L-glutamyl-tRNA(Glu) | intracellular | 6.1.1.17, 6.1.1.24 | PLES_19251 or MetaCyc_GHJW_1949_MONOMER | -
MNXR59559_i: Glu-tRNA(Gln):L-glutamine amido-ligase(ADP-forming) | H2O + ATP + L-glutamine zwitterion + L-glutamyl-tRNA(Glu) <=> 2 H(+) + ADP + L-glutamate + Gln-tRNA(Gln) + phosphate | intracellular | 6.3.5.7 | PLES_48621 or PLES_48631 or PLES_48641 or MetaCyc_GHJW_4929_MONOMER or MetaCyc_GHJW_4930_MONOMER or MetaCyc_GHJW_4931_MONOMER | -
MNXR35885_i: L-Glutamine:tRNA(Gln) ligase (AMP-forming) | H(+) + diphosphate(3-) + AMP + Gln-tRNA(Gln) <=> ATP + L-glutamine zwitterion + tRNA(Gln) | intracellular | 6.1.1.18 | PLES_35351 or MetaCyc_GHJW_3583_MONOMER | -
MNXR36000_i: Asp-tRNA(Asn):L-glutamine amido-ligase (ADP-forming) | H2O + ATP + L-glutamine zwitterion + L-aspartyl-tRNA(Asn) <=> 2 H(+) + ADP + L-glutamate + Asn-tRNA(Asn) + phosphate | intracellular | 6.3.5.6 | PLES_48621 or PLES_48631 or PLES_48641 | -
MNXR48605_i: L-Asparagine:tRNA(Asn) ligase (AMP-forming) | H(+) + diphosphate(3-) + AMP + Asn-tRNA(Asn) <=> L-asparagine zwitterion + ATP + tRNA(Asn) | intracellular | 6.1.1.22 | - | -
MNXR59509_i: L-Glutamate:tRNA(Gln) ligase (AMP-forming) | H(+) + ATP + tRNA(Gln) + L-glutamate <=> diphosphate(3-) + AMP + L-glutamyl-tRNA(Glu) | intracellular | 6.1.1.24 | MetaCyc_GHJW_1949_MONOMER | -
MNXR48610_i: L-Isoleucine:tRNA(Ile) ligase (AMP-forming) | H(+) + diphosphate(3-) + AMP + L-isoleucyl-tRNA(Ile) <=> L-isoleucine zwitterion + ATP + tRNA(Ile) | intracellular | 6.1.1.5 | PLES_49431 or MetaCyc_GHJW_5014_MONOMER | -
MNXR48609_i: L-Histidine:tRNA(His) ligase (AMP-forming) | H(+) + diphosphate(3-) + AMP + L-histidyl-tRNA(His) <=> L-histidine zwitterion + ATP + tRNA(His) | intracellular | 6.1.1.21 | PLES_11721 or MetaCyc_GHJW_1188_MONOMER | -
MNXR48614_i: L-Phenylalanine:tRNA(Ala) ligase (AMP-forming) | H(+) + diphosphate(3-) + AMP + L-phenylalanyl-tRNA(Phe) <=> ATP + tRNA(Phe) + L-phenylalanine | intracellular | 6.1.1.20 | PLES_23431 or PLES_23441 or MetaCyc_GHJW_2379_MONOMER or MetaCyc_GHJW_2380_MONOMER | -
MNXR48603_i: L-Arginine:tRNA(Arg) ligase (AMP-forming) | 2 H(+) + diphosphate(3-) + AMP + Arg-tRNA(Arg) <=> ATP + L-argininium(1+) + tRNA(Arg) | intracellular | 6.1.1.19 | PLES_54411 or MetaCyc_GHJW_5530_MONOMER | -
MNXR55176_i: L-Cysteine:tRNA(Cys) ligase (AMP-forming) | H(+) + ATP + L-cysteine zwitterion + tRNA(Cys) <=> diphosphate(3-) + AMP + L-cysteinyl-tRNA(Cys) | intracellular | 6.1.1.16 | PLES_35341 or MetaCyc_GHJW_3582_MONOMER | -
MNXR48608_i: glycine:tRNA(Gly) ligase (AMP-forming) | H(+) + diphosphate(3-) + AMP + glycyl-tRNA(Gly) <=> glycine + ATP + tRNA(Gly) | intracellular | 6.1.1.14 | PLES_00071 or PLES_00081 or MetaCyc_GHJW_8_MONOMER or MetaCyc_GHJW_9_MONOMER | -
MNXR55086_i: L-Aspartate:tRNA(Asp) ligase (AMP-forming) | ATP + L-aspartate(1-) + tRNA(Asp) <=> diphosphate(3-) + AMP + L-aspartyl-tRNA(Asn) | intracellular | 6.1.1.12, 6.1.1.23 | PLES_43511 or MetaCyc_GHJW_4404_MONOMER | -
MNXR48615_i: L-Serine:tRNA(Ser) ligase (AMP-forming) | H(+) + diphosphate(3-) + AMP + L-seryl-tRNA(Ser) <=> ATP + L-serine + tRNA(Ser) | intracellular | 6.1.1.11 | PLES_24931 or MetaCyc_GHJW_2529_MONOMER | -
MNXR48613_i: L-Methionine:tRNAMet ligase (AMP-forming) | H(+) + diphosphate(3-) + AMP + Met-tRNA(Met) <=> ATP + L-methionine zwitterion + tRNA(Met) | intracellular | 6.1.1.10 | PLES_15301 or MetaCyc_GHJW_1548_MONOMER | -
MNXR50045_i: L-Valine:tRNAVal ligase (AMP-forming) | H(+) + diphosphate(3-) + AMP + L-valyl-tRNA(Val) <=> L-valine zwitterion + ATP + tRNA(Val) | intracellular | 6.1.1.9 | PLES_11401 or MetaCyc_GHJW_1155_MONOMER | -
MNXR39686_i: L-Alanine:tRNA(Ala) ligase (AMP-forming) | H(+) + diphosphate(3-) + AMP + Ala-tRNA(Ala) <=> ATP + L-alanine zwitterion + tRNA(Ala) | intracellular | 6.1.1.7 | PLES_44131 or MetaCyc_GHJW_4470_MONOMER | -
MNXR55679_i: L-Lysine:tRNALys ligase (AMP-forming) | H(+) + ATP + L-lysinium(1+) + MNXM95609 <=> diphosphate(3-) + AMP + L-lysyl-tRNA(Lys) | intracellular | 6.1.1.6 | PLES_12841 or MetaCyc_GHJW_1300_MONOMER | -
MNXR48611_i: L-Leucine:tRNA(Leu) ligase (AMP-forming) | H(+) + diphosphate(3-) + AMP + Leu-tRNA(Leu) <=> L-leucine zwitterion + ATP + tRNA(Leu) | intracellular | 6.1.1.4 | PLES_09881 or MetaCyc_GHJW_1003_MONOMER | -
MNXR48616_i: L-Threonine:tRNA(Thr) ligase (AMP-forming) | H(+) + diphosphate(3-) + AMP + L-threonyl-tRNA(Thr) <=> L-threonine zwitterion + ATP + tRNA(Thr) | intracellular | 6.1.1.3 | PLES_23391 or MetaCyc_GHJW_2375_MONOMER | -
MNXR48617_i: L-Tryptophan -tRNA(Trp) ligase (AMP-forming) | H(+) + diphosphate(3-) + AMP + L-tryptophyl-tRNA(Trp) <=> ATP + tRNA(Trp) + L-tryptophan zwitterion | intracellular | 6.1.1.2 | PLES_48181 or MetaCyc_GHJW_4884_MONOMER | -
MNXR39679_i: L-Tyrosine:tRNA(Tyr) ligase (AMP-forming) | H(+) + diphosphate(3-) + AMP + L-tyrosyl-tRNA(Tyr) <=> ATP + L-tyrosine zwitterion + tRNA(Tyr) | intracellular | 6.1.1.1 | PLES_06471 or PLES_08331 or MetaCyc_GHJW_650_MONOMER or MetaCyc_GHJW_848_MONOMER | -
MNXR39691_i: L-proline:tRNA(Pro) ligase (AMP-forming) | H(+) + diphosphate(3-) + AMP + L-prolyl-tRNA(Pro) <=> L-proline + ATP + tRNA(Pro) | intracellular | 6.1.1.15 | PLES_43581 or MetaCyc_GHJW_4411_MONOMER | -
MNXR55425_i: 10-Formyltetrahydrofolate:L-methionyl-tRNA N-formyltransferase | (6S)-5,6,7,8-tetrahydrofolate + N-formylmethionyl-tRNA(fMet) <=> 10-formyltetrahydrofolate(2-) + Met-tRNA(Met) | intracellular | 2.1.2.9 | PLES_00171 | -

Genes: PLES_51921, MetaCyc_GHJW_5279_MONOMER, PLES_00171, PLES_19251, MetaCyc_GHJW_1949_MONOMER, PLES_49431, MetaCyc_GHJW_5014_MONOMER, PLES_11721, MetaCyc_GHJW_1188_MONOMER, PLES_23431, PLES_23441, MetaCyc_GHJW_2379_MONOMER, MetaCyc_GHJW_2380_MONOMER, PLES_54411, MetaCyc_GHJW_5530_MONOMER, PLES_35351, MetaCyc_GHJW_3583_MONOMER, PLES_35341, MetaCyc_GHJW_3582_MONOMER, PLES_00071, PLES_00081, MetaCyc_GHJW_8_MONOMER, MetaCyc_GHJW_9_MONOMER, PLES_43511, MetaCyc_GHJW_4404_MONOMER, PLES_24931, MetaCyc_GHJW_2529_MONOMER, PLES_15301, MetaCyc_GHJW_1548_MONOMER, PLES_11401, MetaCyc_GHJW_1155_MONOMER, PLES_44131, MetaCyc_GHJW_4470_MONOMER, PLES_12841, MetaCyc_GHJW_1300_MONOMER, PLES_09881, MetaCyc_GHJW_1003_MONOMER, PLES_23391, MetaCyc_GHJW_2375_MONOMER, PLES_48181, MetaCyc_GHJW_4884_MONOMER, PLES_06471, PLES_08331, MetaCyc_GHJW_650_MONOMER, MetaCyc_GHJW_848_MONOMER, PLES_43581, MetaCyc_GHJW_4411_MONOMER, PLES_48621, PLES_48631, PLES_48641, MetaCyc_GHJW_4929_MONOMER, MetaCyc_GHJW_4930_MONOMER, MetaCyc_GHJW_4931_MONOMER